Organism: Homo sapiens
Category: Metabolic

Description
A triglyceride (TG, triacylglycerol, TAG, or triacylglyceride) is an ester derived from glycerol and three fatty acids. Triglycerides are the main constituents of body fat in humans and other animals, as well as vegetable fat. They are also present in the blood to enable the bidirectional transference of adipose fat and blood glucose from the liver, and are a major component of human skin oils. (Wikipedia) De novo biosynthesis of triglycerides is also known as the phosphatidic acid pathway, and it is mainly associated with the liver and adipose tissue. All membrane-localized enzymes are coloured dark green in the image. First, dihydroxyacetone phosphate (or glycerone phosphate) from glycolysis is used by the cytosolic enzyme glycerol-3-phosphate dehydrogenase [NAD(+)] to synthesize sn-glycerol 3-phosphate. Second, the mitochondrial outer membrane enzyme glycerol-3-phosphate acyltransferase esterifies an acyl-group to the sn-1 position of sn-glycerol 3-phosphate to form 1-acyl-sn-glycerol 3-phosphate (lysophosphatidic acid or LPA). The next three steps are localized to the endoplasmic reticulum membrane. The enzyme 1-acyl-sn-glycerol-3-phosphate acyltransferase converts LPA into phosphatidic acid (1,2-diacyl-sn-glycerol 3-phosphate) by esterifying an acyl-group to the sn-2 position of the glycerol backbone. Next, magnesium-dependent phosphatidate phosphatase catalyzes the conversion of phosphatidic acid into diacylglycerol. Last, the enzyme diacylglycerol O-acyltransferase synthesizes triacylglycerol from diacylglycerol and a fatty acyl-CoA.

Proteins
Glycerol-3-phosphate acyltransferase 1, mitochondrial (GPAM, Q9HCL2); Glycerol-3-phosphate dehydrogenase [NAD(+)], cytoplasmic (GPD1, P21695); 1-acyl-sn-glycerol-3-phosphate acyltransferase alpha (AGPAT1, Q99943); Diacylglycerol O-acyltransferase 1 (DGAT1, O75907); Phosphatidate phosphatase LPIN1 (LPIN1, Q14693)

Metabolites
Adrenoyl-CoA; Arachidonyl-CoA; Coenzyme A; DG(18:2(9Z,12Z)/20:4(5Z,8Z,11Z,14Z)/0:0); Dihydroxyacetone phosphate; Glycerol 3-phosphate; Hydrogen Ion; LPA(18:2(9Z,12Z)/0:0); Linoleoyl-CoA; NAD; NADH; PA(18:2(9Z,12Z)/20:4(5Z,8Z,11Z,14Z)); Phosphate; TG(18:2(9Z,12Z)/20:4(5Z,8Z,11Z,14Z)/22:4(7Z,10Z,13Z,16Z)); Water

Reactions and transport
1. NADH + Dihydroxyacetone phosphate + Hydrogen Ion => NAD + Glycerol 3-phosphate; catalysed by Glycerol-3-phosphate dehydrogenase [NAD(+)], cytoplasmic (GPD1)
2. Linoleoyl-CoA + Glycerol 3-phosphate => Coenzyme A + LPA(18:2(9Z,12Z)/0:0); catalysed by Glycerol-3-phosphate acyltransferase 1, mitochondrial (GPAM)
3. Arachidonyl-CoA + LPA(18:2(9Z,12Z)/0:0) => Coenzyme A + PA(18:2(9Z,12Z)/20:4(5Z,8Z,11Z,14Z)); catalysed by 1-acyl-sn-glycerol-3-phosphate acyltransferase alpha (AGPAT1)
4. Water + PA(18:2(9Z,12Z)/20:4(5Z,8Z,11Z,14Z)) => DG(18:2(9Z,12Z)/20:4(5Z,8Z,11Z,14Z)/0:0) + Phosphate; catalysed by Phosphatidate phosphatase LPIN1 (LPIN1)
5. DG(18:2(9Z,12Z)/20:4(5Z,8Z,11Z,14Z)/0:0) + Adrenoyl-CoA => TG(18:2(9Z,12Z)/20:4(5Z,8Z,11Z,14Z)/22:4(7Z,10Z,13Z,16Z)) + Coenzyme A; catalysed by Diacylglycerol O-acyltransferase 1 (DGAT1)

Linked pathways
Glycolysis via Dihydroxyacetone phosphate

References
PMID 18238778, PMID 21873652, PMID 16214399, PMID 8944226, PMID 24549054, PMID 7772607, PMID 14702039, PMID 17974005

Pathway: De Novo Triacylglycerol Biosynthesis TG(18:2(9Z,12Z)/20:4(5Z,8Z,11Z,14Z)/22:4(7Z,10Z,13Z,16Z)) (SMP0024308, PW025183)